Path2Models BMID000000140465: Glycerolipid metabolism
Organism: Aggregatibacter aphrophilus (strain NJ8700)
7 reactions and 15 genes.
The model assigns no subsystems; reactions are grouped by the KEGG pathway of their KEGG reaction, so a group may be only a fragment of its pathway. Arrows are two-way because the pipeline did not curate directions.

- H(+) + 3-phospho-D-glycerate + ADP <=> D-glycerate + ATP in the intracellular. ATP:(R)-glycerate 3-phosphotransferase (EC 2.7.1.31), encoded by NT05HA_1448 or MetaCyc_GHVL_1413_MONOMER.
- a 1,2-diacylglycerol-3-phosphate + CoA <=> 1-acyl-sn-glycerol 3-phosphate + acyl-CoA in the intracellular. acyl-CoA:1-acyl-sn-glycerol-3-phosphate 2-O-acyltransferase (EC 2.3.1.51), encoded by NT05HA_0119 or MetaCyc_GHVL_119_MONOMER or MetaCyc_GHVL_1660_MONOMER.
- CoA + 1-acyl-sn-glycerol 3-phosphate <=> acyl-CoA + sn-glycerol 3-phosphate(2-) in the intracellular. acyl-CoA:sn-glycerol-3-phosphate 1-O-acyltransferase (EC 2.3.1.15), encoded by NT05HA_1507 or NT05HA_1580 or NT05HA_2358 or MetaCyc_GHVL_1469_MONOMER or MetaCyc_GHVL_1541_MONOMER or MetaCyc_GHVL_2318_MONOMER.
- H(+) + sn-glycerol 3-phosphate(2-) + ADP <=> ATP + alditol in the intracellular. ATP:glycerol 3-phosphotransferase (EC 2.7.1.30), encoded by NT05HA_0711 or MetaCyc_GHVL_695_MONOMER.
- H2O + sn-glycerol 3-phosphate(2-) <=> alditol + phosphate in the intracellular. sn-glycerol-3-phosphate phosphohydrolase (EC 3.1.3.21), encoded by NT05HA_0711.
- H(+) + a 1,2-diacylglycerol-3-phosphate + ADP <=> ATP + 1,2-diacyl-sn-glycerol in the intracellular. ATP:1,2-diacylglycerol 3-phosphotransferase (EC 2.7.1.107), encoded by NT05HA_1659 or MetaCyc_GHVL_1619_MONOMER.
- 1,2-diacyl-sn-glycerol + phosphate <=> a 1,2-diacylglycerol-3-phosphate + H2O in the intracellular. 1,2-diacyl-sn-glycerol 3-phosphate phosphohydrolase (EC 3.1.3.4, 3.1.3.81), encoded by NT05HA_1659.

Genes: NT05HA_1448, MetaCyc_GHVL_1413_MONOMER, NT05HA_0119, MetaCyc_GHVL_119_MONOMER, MetaCyc_GHVL_1660_MONOMER, NT05HA_1507, NT05HA_1580, NT05HA_2358, MetaCyc_GHVL_1469_MONOMER, MetaCyc_GHVL_1541_MONOMER, MetaCyc_GHVL_2318_MONOMER, NT05HA_0711, MetaCyc_GHVL_695_MONOMER, NT05HA_1659, MetaCyc_GHVL_1619_MONOMER